One subsystem of AGORA2 Escherichia coli STEC DG131 3, a genome-scale metabolic model of Escherichia coli STEC DG131 3, version 2.01: 7 reactions and 10 genes.

1. N-acetylglutamate synthase, EC 2.3.1.1
   Acetyl-CoA + L-glutamate → N-acetyl-L-glutamate(2-) + CoA + H+  (cytosol)
   Genes: 754086.3.3968_1.peg

2. Acetylornithine deacetylase, reversible, EC 3.5.1.14, 3.5.1.16
   N(2)-acetyl-L-ornithine + H2O ⇌ Acetate + Ornithine  (cytosol)
   Genes: 754086.3.2408_14.peg or 754086.3.2822_10.peg or 754086.3.3794_14.peg or 754086.3.4500_8.peg

3. ornithine carbamoyltransferase, EC 2.1.3.3
   Carbamoyl phosphate + Ornithine ⇌ L-citrulline + H+ + phosphate  (cytosol)
   Genes: 754086.3.359_21.peg

4. Ornithine Decarboxylase, EC 4.1.1.17
   H+ + Ornithine → CO2 + Putrescine  (cytosol)
   Genes: BD81_RS06775 or BD81_RS20285

5. Spermidine Synthase, EC 2.5.1.16
   S-Adenosylmethioninamine + Putrescine → 5-Methylthioadenosine + H+ + Spermidine  (cytosol)
   Genes: BD81_RS03200

6. N-acetyl-g-glutamyl-phosphate reductase, EC 1.2.1.38
   2-acetamido-5-oxopentanoate + NADP+ + phosphate ⇌ N-acetyl-L-gamma-glutamyl phosphate(3-) + H+ + NADPH  (cytosol)
   Genes: 754086.3.5232.peg

7. L-Glutamate 5-Semialdehyde Dehydratase (Spontaneous)
   L-Glutamate 5-semialdehyde → 1-Pyrroline-5-carboxylate + H2O + H+  (cytosol)

Genes: 754086.3.3968_1.peg, 754086.3.2408_14.peg, 754086.3.2822_10.peg, 754086.3.3794_14.peg, 754086.3.4500_8.peg, 754086.3.5232.peg, 754086.3.359_21.peg, BD81_RS06775, BD81_RS20285, BD81_RS03200

Subsystem: Urea cycle